MetaCyc:L-ornithine biosynthesis II in an organism or community that the file does not name
Subsystem of Model Exported from COBRA Toolbox (emilpaulitz/PCM), a genome-scale metabolic model of an organism or community that the file does not name. It holds 3 reactions.

reaction | equation | compartment | EC | gene rule | PMID
R00239: ATP:L-glutamate 5-phosphotransferase | Adenosine 5-triphosphate + Glutamate + 2 H+, proton → Adenosine 5-diphosphate + L-gamma-glutamyl | chloroplast | 2.7.2.11 | - | -
R03313: L-glutamate-5-semialdehyde:NADP+ 5-oxidoreductase (phosphorylating) | Nicotinamide adenine dinucleotide phosphate - reduced + L-gamma-glutamyl → Nicotinamide adenine dinucleotide phosphate + Orthophosphate + H+, proton + L-glutamic | chloroplast | 1.2.1.41 | - | -
R00667: L-ornithine:2-oxo-acid aminotransferase | alpha-Ketoglutarate, 2-Oxoglutarate + L-Ornithine + H+, proton ⇌ Glutamate + L-glutamic | chloroplast | 2.6.1.13 | - | -